# Nucleotide metabolism - Kosakonia pseudosacchari
KEGG pathway kpse01232
Organism: Kosakonia pseudosacchari (Prokaryotes > Bacteria > Enterobacteria > Kosakonia)
Projected from a reference pathway through KEGG orthologs, so not all of it need apply to this organism.
Class: Pathway map

## Deoxyribonucleotide biosynthesis, ADP/GDP/CDP/UDP => dATP/dGTP/dCTP/dUTP (module M00053, complete in this genome)
(1) ADP => dADP. dADP + Thioredoxin disulfide + H2O <=> Thioredoxin + ADP (R02017, EC 1.17.4.1). Catalysed by ribonucleoside-diphosphate reductase alpha chain: nrdA (IP581_15445), nrdE (IP581_17840); ribonucleoside-diphosphate reductase beta chain: nrdB (IP581_15450), nrdF (IP581_17845).
(2) dADP <=> dATP. ATP + dADP <=> ADP + dATP (R01137, EC 2.7.4.6). Catalysed by nucleoside-diphosphate kinase: ndk (IP581_16740).
(3) New starting compound: GDP => dGDP. dGDP + Thioredoxin disulfide + H2O <=> GDP + Thioredoxin (R02019, EC 1.17.4.1). Catalysed by ribonucleoside-diphosphate reductase alpha chain: nrdA, nrdE; ribonucleoside-diphosphate reductase beta chain: nrdB, nrdF.
(4) dGDP <=> dGTP. ATP + dGDP <=> ADP + dGTP (R01857, EC 2.7.4.6). Catalysed by nucleoside-diphosphate kinase: ndk.
(5) New starting compound: CDP => dCDP. dCDP + Thioredoxin disulfide + H2O <=> Thioredoxin + CDP (R02024, EC 1.17.4.1). Catalysed by ribonucleoside-diphosphate reductase alpha chain: nrdA, nrdE; ribonucleoside-diphosphate reductase beta chain: nrdB, nrdF.
(6) dCDP <=> dCTP. ATP + dCDP <=> ADP + dCTP (R02326, EC 2.7.4.6). Catalysed by nucleoside-diphosphate kinase: ndk.
(7) New starting compound: UDP <=> dUDP. dUDP + Thioredoxin disulfide + H2O <=> Thioredoxin + UDP (R02018, EC 1.17.4.1). Catalysed by ribonucleoside-diphosphate reductase alpha chain: nrdA, nrdE; ribonucleoside-diphosphate reductase beta chain: nrdB, nrdF.
(8) dUDP <=> dUTP. ATP + dUDP <=> ADP + dUTP (R02331, EC 2.7.4.6). Catalysed by nucleoside-diphosphate kinase: ndk.

## Pyrimidine deoxyribonucleotide biosynthesis, UDP => dTTP (module M00938, complete in this genome)
(1) UDP <=> dUDP. Reaction R02018 (nrdA, nrdE, nrdB, nrdF), as in step 7 of module M00053.
(2) dUDP <=> dUTP. Reaction R02331 (ndk), as in step 8 of module M00053.
(3) dUTP => dUMP. dUTP + H2O <=> dUMP + Diphosphate (R02100, EC 3.6.1.23). Catalysed by dUTP diphosphatase: dut (IP581_22600).
(4) dUMP => dTMP. dUMP + 5,10-Methylenetetrahydrofolate <=> Dihydrofolate + dTMP (R02101, EC 2.1.1.45). Catalysed by thymidylate synthase: thyA (IP581_18610).
(5) dTMP => dTDP. ATP + dTMP <=> ADP + dTDP (R02094, EC 2.7.4.9). Catalysed by dTMP kinase: IP581_08975.
(6) dTDP <=> dTTP. ATP + dTDP <=> ADP + dTTP (R02093, EC 2.7.4.6). Catalysed by nucleoside-diphosphate kinase: ndk.

## Guanine ribonucleotide biosynthesis, IMP => GDP,GTP (module M00050, complete in this genome)
(1) IMP => Xanthosine 5'-phosphate. IMP + NAD+ + H2O <=> Xanthosine 5'-phosphate + NADH + H+ (R01130, EC 1.1.1.205). Catalysed by IMP dehydrogenase: guaB (IP581_16675).
(2) Xanthosine 5'-phosphate => GMP. ATP + Xanthosine 5'-phosphate + Ammonia <=> AMP + Diphosphate + GMP (R01230, EC 6.3.5.2). Catalysed by GMP synthase (glutamine-hydrolysing): IP581_08560, guaA (IP581_16670), IP581_20275. Alternatively: ATP + Xanthosine 5'-phosphate + L-Glutamine + H2O <=> AMP + Diphosphate + GMP + L-Glutamate (R01231, EC 6.3.5.2). Catalysed by GMP synthase (glutamine-hydrolysing): IP581_08560, guaA, IP581_20275.
(3) GMP <=> GDP. ATP + GMP <=> ADP + GDP (R00332, EC 2.7.4.8). Catalysed by guanylate kinase: gmk (IP581_22640).
(4) GDP <=> GTP. ATP + GDP <=> ADP + GTP (R00330, EC 2.7.4.6). Catalysed by nucleoside-diphosphate kinase: ndk.

## Pyrimidine ribonucleotide biosynthesis, UMP => UDP/UTP,CDP/CTP (module M00052, complete in this genome)
(1) UMP <=> UDP. ATP + UMP <=> ADP + UDP (R00158, EC 2.7.4.22). Catalysed by uridylate kinase: pyrH (IP581_04095).
(2) UDP <=> UTP. ATP + UDP <=> ADP + UTP (R00156, EC 2.7.4.6). Catalysed by nucleoside-diphosphate kinase: ndk.
(3) UTP => CTP. ATP + UTP + Ammonia <=> ADP + Orthophosphate + CTP (R00571, EC 6.3.4.2). Catalysed by CTP synthase: pyrG (IP581_04445). Alternatively: ATP + UTP + L-Glutamine + H2O <=> ADP + Orthophosphate + CTP + L-Glutamate (R00573, EC 6.3.4.2). Catalysed by CTP synthase: pyrG.
(4) CTP <=> CDP. ATP + CDP <=> ADP + CTP (R00570, EC 2.7.4.6). Catalysed by nucleoside-diphosphate kinase: ndk.

## Adenine ribonucleotide biosynthesis, IMP => ADP,ATP (module M00049, complete in this genome)
(1) IMP => N6-(1,2-Dicarboxyethyl)-AMP. GTP + IMP + L-Aspartate <=> GDP + Orthophosphate + N6-(1,2-Dicarboxyethyl)-AMP (R01135, EC 6.3.4.4). Catalysed by adenylosuccinate synthase: purA (IP581_02155).
(2) N6-(1,2-Dicarboxyethyl)-AMP => AMP. N6-(1,2-Dicarboxyethyl)-AMP <=> Fumarate + AMP (R01083, EC 4.3.2.2). Catalysed by adenylosuccinate lyase: purB (IP581_09145).
(3) AMP <=> ADP. ATP + AMP <=> 2 ADP (R00127, EC 2.7.4.3). Catalysed by adenylate kinase: adk (IP581_05440).
(4) ADP <=> ATP. ATP + NDP <=> ADP + Nucleoside triphosphate (R00331, EC 2.7.4.6). Catalysed by nucleoside-diphosphate kinase: ndk.

## Adenine ribonucleotide degradation, AMP => Urate (module M00958, partly present)
(1) AMP => IMP. Reaction R00181. No gene is listed for this step.
(2) IMP => Inosine. IMP + H2O <=> Inosine + Orthophosphate (R01126, EC 3.1.3.5, 3.1.3.-). Catalysed by 5'-nucleotidase: IP581_06545; 5'/3'-nucleotidase: surE (IP581_18455); 5'-nucleotidase / UDP-sugar diphosphatase: IP581_05465; GMP/IMP 5'-nucleotidase: yrfG (IP581_21510).
(3) From the substrate of step 1: AMP => Adenosine. AMP + H2O <=> Adenosine + Orthophosphate (R00183, EC 3.1.3.5). Catalysed by 5'-nucleotidase: IP581_06545; 5'/3'-nucleotidase: surE; 5'-nucleotidase / UDP-sugar diphosphatase: IP581_05465.
(4) Adenosine => Inosine. Adenosine + H2O <=> Inosine + Ammonia (R01560, EC 3.5.4.4). Catalysed by adenosine deaminase: add (IP581_10330); purine-nucleoside/S-methyl-5'-thioadenosine phosphorylase / adenosine deaminase: pgeF (IP581_17080).
(5) Inosine <=> Hypoxanthine. Inosine + Orthophosphate <=> Hypoxanthine + alpha-D-Ribose 1-phosphate (R01863, EC 2.4.2.1). Catalysed by purine-nucleoside phosphorylase: deoD (IP581_03290); purine-nucleoside/S-methyl-5'-thioadenosine phosphorylase / adenosine deaminase: pgeF; purine/pyrimidine-nucleoside phosphorylase: ppnP (IP581_04865).
(6) Hypoxanthine => Xanthine. Reaction R01768 or R01769. No gene is listed for this step.
(7) Xanthine => Urate. Reaction R02103 or R02107. No gene is listed for this step.

## Guanine ribonucleotide degradation, GMP => Urate (module M00959, partly present)
(1) GMP => Guanosine. GMP + H2O <=> Guanosine + Orthophosphate (R01227, EC 3.1.3.5, 3.1.3.-). Catalysed by 5'-nucleotidase: IP581_06545; 5'/3'-nucleotidase: surE; 5'-nucleotidase / UDP-sugar diphosphatase: IP581_05465; GMP/IMP 5'-nucleotidase: yrfG.
(2) Guanosine <=> Guanine. Guanosine + Orthophosphate <=> Guanine + alpha-D-Ribose 1-phosphate (R02147, EC 2.4.2.1). Catalysed by purine-nucleoside phosphorylase: deoD; purine-nucleoside/S-methyl-5'-thioadenosine phosphorylase / adenosine deaminase: pgeF; purine/pyrimidine-nucleoside phosphorylase: ppnP.
(3) Guanine => Xanthine. Reaction R01676. No gene is listed for this step.
(4) Xanthine => Urate. Reaction R02103 or R02107. No gene is listed for this step.

## Further reactions
  AMP => Adenine. AMP + H2O <=> Adenine + D-Ribose 5-phosphate (R00182, EC 3.2.2.4). Catalysed by AMP nucleosidase: IP581_14250; pyrimidine/purine-5'-nucleotide nucleosidase: IP581_04370.
  Adenine <=> AMP. AMP + Diphosphate <=> Adenine + 5-Phospho-alpha-D-ribose 1-diphosphate (R00190, EC 2.4.2.7). Catalysed by adenine phosphoribosyltransferase: apt (IP581_05415).
  Hypoxanthine => IMP. IMP + Diphosphate <=> Hypoxanthine + 5-Phospho-alpha-D-ribose 1-diphosphate (R01132, EC 2.4.2.8). Catalysed by hypoxanthine phosphoribosyltransferase: hpt (IP581_03920).
  GMP => IMP. IMP + Ammonia + NADP+ <=> GMP + NADPH + H+ (R01134, EC 1.7.1.7). Catalysed by GMP reductase: IP581_03805.
  dGTP => Deoxyguanosine. dGTP + H2O <=> Deoxyguanosine + Triphosphate (R01856, EC 3.1.5.1). Catalysed by dGTPase: dgt (IP581_04050).
  dGMP => Deoxyguanosine. dGMP + H2O <=> Deoxyguanosine + Orthophosphate (R01968, EC 3.1.3.5, 3.1.3.89). Catalysed by 5'-nucleotidase: IP581_06545; 5'/3'-nucleotidase: surE; 5'-deoxynucleotidase: yfbR (IP581_15625); 5'-nucleotidase / UDP-sugar diphosphatase: IP581_05465.
  Deoxyguanosine <=> Guanine. Deoxyguanosine + Orthophosphate <=> Guanine + 2-Deoxy-D-ribose 1-phosphate (R01969, EC 2.4.2.1). Catalysed by purine-nucleoside phosphorylase: deoD.
  Guanine => GMP. GMP + Diphosphate <=> Guanine + 5-Phospho-alpha-D-ribose 1-diphosphate (R01229, EC 2.4.2.22, 2.4.2.8). Catalysed by hypoxanthine phosphoribosyltransferase: hpt; xanthine phosphoribosyltransferase: gpt (IP581_04600).
  dGMP <=> dGDP. ATP + dGMP <=> ADP + dGDP (R02090, EC 2.7.4.8). Catalysed by guanylate kinase: gmk.
  CMP => Cytosine. CMP + H2O <=> Cytosine + D-Ribose 5-phosphate (R00510, EC 3.2.2.10). Catalysed by pyrimidine/purine-5'-nucleotide nucleosidase: IP581_04370.
  Cytosine => Uracil. Cytosine + H2O <=> Uracil + Ammonia (R00974, EC 3.5.4.1). Catalysed by cytosine/creatinine deaminase: IP581_21410.
  Uracil => UMP. UMP + Diphosphate <=> Uracil + 5-Phospho-alpha-D-ribose 1-diphosphate (R00966, EC 2.4.2.9). Catalysed by uracil phosphoribosyltransferase: upp (IP581_16535).
  UMP => Uridine. UMP + H2O <=> Uridine + Orthophosphate (R00963, EC 3.1.3.5, 3.1.3.-). Catalysed by 5'-nucleotidase: IP581_06545; 5'/3'-nucleotidase: surE; pyrimidine 5'-nucleotidase: yjjG (IP581_03235); 5'-nucleotidase / UDP-sugar diphosphatase: IP581_05465.
  Uridine => UMP. ATP + Uridine <=> ADP + UMP (R00964, EC 2.7.1.48). Catalysed by uridine kinase: udk (IP581_14750).
  UMP => Uracil. UMP + H2O <=> Uracil + D-Ribose 5-phosphate (R12955, EC 3.2.2.10). Catalysed by pyrimidine/purine-5'-nucleotide nucleosidase: IP581_04370.
  Uridine => UMP. GTP + Uridine <=> GDP + UMP (R00968, EC 2.7.1.48). Catalysed by uridine kinase: udk.
  Uridine => Uracil. Uridine + H2O <=> Uracil + D-Ribose (R01080, EC 3.2.2.3, 3.2.2.8). Catalysed by non-specific riboncleoside hydrolase: rihC (IP581_03495).
  Uridine <=> Uracil. Uridine + Orthophosphate <=> Uracil + alpha-D-Ribose 1-phosphate (R01876, EC 2.4.2.2, 2.4.2.3). Catalysed by uridine phosphorylase: udp (IP581_00945); purine/pyrimidine-nucleoside phosphorylase: ppnP.
  CMP => Cytidine. CMP + H2O <=> Cytidine + Orthophosphate (R00511, EC 3.1.3.5, 3.1.3.-). Catalysed by 5'-nucleotidase: IP581_06545; 5'/3'-nucleotidase: surE; pyrimidine 5'-nucleotidase: yjjG; 5'-nucleotidase / UDP-sugar diphosphatase: IP581_05465.
  Cytidine => CMP. ATP + Cytidine <=> ADP + CMP (R00513, EC 2.7.1.48). Catalysed by uridine kinase: udk.
  CMP <=> CDP. ATP + CMP <=> ADP + CDP (R00512, EC 2.7.4.25). Catalysed by CMP/dCMP kinase: cmk (IP581_07765).
  Cytidine => CMP. GTP + Cytidine <=> GDP + CMP (R00517, EC 2.7.1.48). Catalysed by uridine kinase: udk.
  Cytidine => Uridine. Cytidine + H2O <=> Uridine + Ammonia (R01878, EC 3.5.4.5). Catalysed by cytidine deaminase: cdd (IP581_15090).
  Cytidine => Cytosine. Cytidine + H2O <=> Cytosine + D-Ribose (R02137, EC 3.2.2.8). Catalysed by non-specific riboncleoside hydrolase: rihC.
  Cytidine <=> Cytosine. Cytidine + Orthophosphate <=> Cytosine + alpha-D-Ribose 1-phosphate (R02296, EC 2.4.2.2). Catalysed by purine/pyrimidine-nucleoside phosphorylase: ppnP.
  dCTP => dCMP. dCTP + H2O <=> dCMP + Diphosphate (R01668, EC 3.6.1.65). Catalysed by (d)CTP diphosphatase: IP581_09770.
  dUMP => dUDP. ATP + dUMP <=> ADP + dUDP (R02098, EC 2.7.4.9). Catalysed by dTMP kinase: IP581_08975.
  dUMP => Deoxyuridine. dUMP + H2O <=> Deoxyuridine + Orthophosphate (R02102, EC 3.1.3.5, 3.1.3.89, 3.1.3.-). Catalysed by 5'-nucleotidase: IP581_06545; 5'/3'-nucleotidase: surE; 5'-deoxynucleotidase: yfbR; pyrimidine 5'-nucleotidase: yjjG; 5'-nucleotidase / UDP-sugar diphosphatase: IP581_05465.
  Deoxyuridine => dUMP. ATP + Deoxyuridine <=> ADP + dUMP (R02099, EC 2.7.1.21). Catalysed by thymidine kinase: tdk (IP581_12345).
  dCMP => Deoxycytidine. dCMP + H2O <=> Deoxycytidine + Orthophosphate (R01664, EC 3.1.3.5, 3.1.3.89, 3.1.3.-). Catalysed by 5'-nucleotidase: IP581_06545; 5'/3'-nucleotidase: surE; 5'-deoxynucleotidase: yfbR; pyrimidine 5'-nucleotidase: yjjG; 5'-nucleotidase / UDP-sugar diphosphatase: IP581_05465.
  dCMP <=> dCDP. ATP + dCMP <=> ADP + dCDP (R01665, EC 2.7.4.25). Catalysed by CMP/dCMP kinase: cmk.
  Deoxycytidine => Deoxyuridine. Deoxycytidine + H2O <=> Deoxyuridine + Ammonia (R02485, EC 3.5.4.5). Catalysed by cytidine deaminase: cdd.
  dCTP => dUTP. dCTP + H2O <=> dUTP + Ammonia (R02325, EC 3.5.4.13). Catalysed by dCTP deaminase: dcd (IP581_14745).
  dTMP => Thymidine. dTMP + H2O <=> Thymidine + Orthophosphate (R01569, EC 3.1.3.5, 3.1.3.89, 3.1.3.-). Catalysed by 5'-nucleotidase: IP581_06545; 5'/3'-nucleotidase: surE; 5'-deoxynucleotidase: yfbR; pyrimidine 5'-nucleotidase: yjjG; 5'-nucleotidase / UDP-sugar diphosphatase: IP581_05465.
  Thymidine => dTMP. ATP + Thymidine <=> ADP + dTMP (R01567, EC 2.7.1.21). Catalysed by thymidine kinase: tdk.
  dTMP => Thymine. dTMP + H2O <=> Thymine + 2-Deoxy-D-ribose 1-phosphate (R12956, EC 3.2.2.10). Catalysed by pyrimidine/purine-5'-nucleotide nucleosidase: IP581_04370.
  Thymidine <=> Thymine. Thymidine + Orthophosphate <=> Thymine + 2-Deoxy-D-ribose 1-phosphate (R01570, EC 2.4.2.2, 2.4.2.4). Catalysed by thymidine phosphorylase: deoA (IP581_03280); purine/pyrimidine-nucleoside phosphorylase: ppnP.
  dTTP => dTMP. dTTP + H2O <=> dTMP + Diphosphate (R11323, EC 3.6.1.9, 3.6.1.-). Catalysed by nucleoside triphosphate diphosphatase: mazG (IP581_04440); nucleoside triphosphate pyrophosphatase: maf (IP581_20830).
  Inosine <=> IMP. ATP + Inosine <=> ADP + IMP (R01131, EC 2.7.1.73). Catalysed by inosine kinase: IP581_05450.
  Adenosine <=> Adenine. Adenosine + Orthophosphate <=> Adenine + alpha-D-Ribose 1-phosphate (R01561, EC 2.4.2.1). Catalysed by purine-nucleoside phosphorylase: deoD; purine-nucleoside/S-methyl-5'-thioadenosine phosphorylase / adenosine deaminase: pgeF; purine/pyrimidine-nucleoside phosphorylase: ppnP.
  Xanthine => Xanthosine 5'-phosphate. Xanthosine 5'-phosphate + Diphosphate <=> Xanthine + 5-Phospho-alpha-D-ribose 1-diphosphate (R02142, EC 2.4.2.22, 2.4.2.8). Catalysed by hypoxanthine phosphoribosyltransferase: hpt; xanthine phosphoribosyltransferase: gpt.
  Xanthosine 5'-phosphate => Xanthosine. Xanthosine 5'-phosphate + H2O <=> Xanthosine + Orthophosphate (R02719, EC 3.1.3.5). Catalysed by 5'-nucleotidase: IP581_06545; 5'/3'-nucleotidase: surE; 5'-nucleotidase / UDP-sugar diphosphatase: IP581_05465.
  Xanthosine <=> Xanthine. Xanthosine + Orthophosphate <=> Xanthine + alpha-D-Ribose 1-phosphate (R02297, EC 2.4.2.1). Catalysed by purine-nucleoside phosphorylase: deoD; purine/pyrimidine-nucleoside phosphorylase: ppnP.
  ATP => AMP. ATP + H2O <=> AMP + Diphosphate (R00087, EC 3.6.1.9). Catalysed by nucleoside triphosphate diphosphatase: mazG.
  ATP => dATP. ATP + Formate <=> dATP + CO2 + H2O (R11634, EC 1.1.98.6). Catalysed by ribonucleoside-triphosphate reductase (formate): nrdD (IP581_02515).
  GTP => GMP. GTP + H2O <=> GMP + Diphosphate (R00426, EC 3.6.1.9). Catalysed by nucleoside triphosphate diphosphatase: mazG.
  GTP => dGTP. GTP + Formate <=> dGTP + CO2 + H2O (R11633, EC 1.1.98.6). Catalysed by ribonucleoside-triphosphate reductase (formate): nrdD.
  UTP => UMP. UTP + H2O <=> UMP + Diphosphate (R00662, EC 3.6.1.9, 3.6.1.-). Catalysed by nucleoside triphosphate diphosphatase: mazG; nucleoside triphosphate pyrophosphatase: maf.
  UTP => dUTP. UTP + Formate <=> dUTP + CO2 + H2O (R11635, EC 1.1.98.6). Catalysed by ribonucleoside-triphosphate reductase (formate): nrdD.
  CTP => CMP. CTP + H2O <=> CMP + Diphosphate (R00515, EC 3.6.1.65, 3.6.1.9, 3.6.1.-). Catalysed by nucleoside triphosphate diphosphatase: mazG; nucleoside triphosphate pyrophosphatase: maf; (d)CTP diphosphatase: IP581_09770.
  CTP => dCTP. CTP + Formate <=> dCTP + CO2 + H2O (R11636, EC 1.1.98.6). Catalysed by ribonucleoside-triphosphate reductase (formate): nrdD.
  Guanosine <=> GMP. ATP + Guanosine <=> ADP + GMP (R01228, EC 2.7.1.73). Catalysed by inosine kinase: IP581_05450.
  XTP => Xanthosine 5'-phosphate. XTP + H2O <=> Xanthosine 5'-phosphate + Diphosphate (R02720, EC 3.6.1.66). Catalysed by XTP/dITP diphosphohydrolase: IP581_19255.
  dIDP <=> dITP. ATP + dIDP <=> ADP + dITP (R03530, EC 2.7.4.6). Catalysed by nucleoside-diphosphate kinase: ndk.
  dITP => 2'-Deoxyinosine 5'-phosphate. dITP + H2O <=> 2'-Deoxyinosine 5'-phosphate + Diphosphate (R03531, EC 3.6.1.66). Catalysed by XTP/dITP diphosphohydrolase: IP581_19255.
  2'-Deoxyinosine 5'-phosphate => Deoxyinosine. 2'-Deoxyinosine 5'-phosphate + H2O <=> Deoxyinosine + Orthophosphate (R12958, EC 3.1.3.5, 3.1.3.89). Catalysed by 5'-nucleotidase: IP581_06545; 5'/3'-nucleotidase: surE; 5'-deoxynucleotidase: yfbR; 5'-nucleotidase / UDP-sugar diphosphatase: IP581_05465.
  Deoxyinosine <=> Hypoxanthine. Deoxyinosine + Orthophosphate <=> Hypoxanthine + 2-Deoxy-D-ribose 1-phosphate (R02748, EC 2.4.2.1). Catalysed by purine-nucleoside phosphorylase: deoD.
  XTP => XDP. XTP + H2O <=> XDP + Orthophosphate (R12589, EC 3.6.1.73). Catalysed by inosine/xanthosine triphosphatase: yjjX (IP581_03345).
  ITP => IDP. ITP + H2O <=> IDP + Orthophosphate (R00719, EC 3.6.1.73). Catalysed by inosine/xanthosine triphosphatase: yjjX.
  IDP <=> ITP. ATP + IDP <=> ADP + ITP (R00722, EC 2.7.4.6). Catalysed by nucleoside-diphosphate kinase: ndk.
  dAMP <=> dADP. ATP + dAMP <=> ADP + dADP (R01547, EC 2.7.4.3). Catalysed by adenylate kinase: adk.
  dAMP => Deoxyadenosine. dAMP + H2O <=> Deoxyadenosine + Orthophosphate (R02088, EC 3.1.3.5, 3.1.3.89). Catalysed by 5'-nucleotidase: IP581_06545; 5'/3'-nucleotidase: surE; 5'-deoxynucleotidase: yfbR; 5'-nucleotidase / UDP-sugar diphosphatase: IP581_05465.
  Deoxyadenosine => Deoxyinosine. Deoxyadenosine + H2O <=> Deoxyinosine + Ammonia (R02556, EC 3.5.4.4). Catalysed by adenosine deaminase: add.
  Deoxyadenosine <=> Adenine. Deoxyadenosine + Orthophosphate <=> Adenine + 2-Deoxy-D-ribose 1-phosphate (R02557, EC 2.4.2.1). Catalysed by purine-nucleoside phosphorylase: deoD.

## Modules complete in this genome
  Adenine ribonucleotide biosynthesis, IMP => ADP,ATP (M00049)
  Guanine ribonucleotide biosynthesis, IMP => GDP,GTP (M00050)
  Pyrimidine ribonucleotide biosynthesis, UMP => UDP/UTP,CDP/CTP (M00052)
  Deoxyribonucleotide biosynthesis, ADP/GDP/CDP/UDP => dATP/dGTP/dCTP/dUTP (M00053)
  Pyrimidine deoxyribonucleotide biosynthesis, UDP => dTTP (M00938)
